One subsystem of Bacillus_anthracis_str._Ames_SEED_model (yw595/SEED), a genome-scale metabolic model of Bacillus anthracis str. Ames: 3 reactions and 122 genes (part 1 of 12).

reaction | equation | compartment | EC | gene rule | PMID
Protein biosynthesis | => Protein biosynthesis | cytosol | - | (peg.295 and peg.296 and peg.297 and peg.73 and peg.101 and peg.102 and peg.4448 and peg.4449 and peg.5159 and peg.2195 and peg.1093 and peg.4613 and peg.3636 and peg.4185 and peg.4537 and peg.59 and peg.3674 and peg.5311 and peg.130 and peg.131 and peg.132 and peg.134 and peg.3666 and peg.3730 and peg.11 and peg.368 and peg.5295 and peg.5297 and peg.2002 and peg.33 and peg.2006 and peg.4263 and peg.94 and peg.95 and peg.96 and peg.4331 and peg.138 and peg.139 and peg.3617 and peg.4198 and peg.4534 and peg.5292 and peg.3648 and peg.1996 and peg.3652 and peg.90 and peg.4433 and peg.4434 and peg.4435 and peg.105 and peg.106 and peg.107 and peg.108 and peg.109 and peg.110 and peg.111 and peg.112 and peg.113 and peg.114 and peg.115 and peg.116 and peg.117 and peg.118 and peg.119 and peg.120 and peg.121 and peg.122 and peg.123 and peg.124 and peg.125 and peg.83 and peg.85 and peg.4316 and peg.4318) or (peg.295 and peg.296 and peg.297 and peg.73 and peg.101 and peg.102 and peg.4448 and peg.4449 and peg.5159 and peg.4451 and peg.1093 and peg.4613 and peg.3636 and peg.4185 and peg.4537 and peg.59 and peg.3674 and peg.5311 and peg.130 and peg.131 and peg.132 and peg.134 and peg.3666 and peg.3730 and peg.11 and peg.368 and peg.5295 and peg.5297 and peg.2002 and peg.33 and peg.2006 and peg.4263 and peg.94 and peg.95 and peg.96 and peg.4331 and peg.138 and peg.139 and peg.3617 and peg.4198 and peg.4534 and peg.5292 and peg.3648 and peg.1996 and peg.3652 and peg.90 and peg.4433 and peg.4434 and peg.4435 and peg.105 and peg.106 and peg.107 and peg.108 and peg.109 and peg.110 and peg.111 and peg.112 and peg.113 and peg.114 and peg.115 and peg.116 and peg.117 and peg.118 and peg.119 and peg.120 and peg.121 and peg.122 and peg.123 and peg.124 and peg.125 and peg.83 and peg.85 and peg.4316 and peg.4318) or (peg.295 and peg.296 and peg.297 and peg.73 and peg.101 and peg.102 and peg.4448 and peg.4449 and peg.5159 and peg.2195 and peg.3120 and peg.4613 and peg.3636 and peg.4185 and peg.4537 and peg.59 and peg.3674 and peg.5311 and peg.130 and peg.131 and peg.132 and peg.134 and peg.3666 and peg.3730 and peg.11 and peg.368 and peg.5295 and peg.5297 and peg.2002 and peg.33 and peg.2006 and peg.4263 and peg.94 and peg.95 and peg.96 and peg.4331 and peg.138 and peg.139 and peg.3617 and peg.4198 and peg.4534 and peg.5292 and peg.3648 and peg.1996 and peg.3652 and peg.90 and peg.4433 and peg.4434 and peg.4435 and peg.105 and peg.106 and peg.107 and peg.108 and peg.109 and peg.110 and peg.111 and peg.112 and peg.113 and peg.114 and peg.115 and peg.116 and peg.117 and peg.118 and peg.119 and peg.120 and peg.121 and peg.122 and peg.123 and peg.124 and peg.125 and peg.83 and peg.85 and peg.4316 and peg.4318) or (peg.295 and peg.296 and peg.297 and peg.73 and peg.101 and peg.102 and peg.4448 and peg.4449 and peg.5159 and peg.4451 and peg.3120 and peg.4613 and peg.3636 and peg.4185 and peg.4537 and peg.59 and peg.3674 and peg.5311 and peg.130 and peg.131 and peg.132 and peg.134 and peg.3666 and peg.3730 and peg.11 and peg.368 and peg.5295 and peg.5297 and peg.2002 and peg.33 and peg.2006 and peg.4263 and peg.94 and peg.95 and peg.96 and peg.4331 and peg.138 and peg.139 and peg.3617 and peg.4198 and peg.4534 and peg.5292 and peg.3648 and peg.1996 and peg.3652 and peg.90 and peg.4433 and peg.4434 and peg.4435 and peg.105 and peg.106 and peg.107 and peg.108 and peg.109 and peg.110 and peg.111 and peg.112 and peg.113 and peg.114 and peg.115 and peg.116 and peg.117 and peg.118 and peg.119 and peg.120 and peg.121 and peg.122 and peg.123 and peg.124 and peg.125 and peg.83 and peg.85 and peg.4316 and peg.4318) or (peg.295 and peg.296 and peg.297 and peg.73 and peg.101 and peg.102 and peg.4448 and peg.4449 and peg.5159 and peg.2195 and peg.1093 and peg.4613 and peg.3636 and peg.4185 and peg.4918 and peg.59 and peg.3674 and peg.5311 and peg.130 and peg.131 and peg.132 and peg.134 and peg.3666 and peg.3730 and peg.11 and peg.368 and peg.5295 and peg.5297 and peg.2002 and peg.33 and peg.2006 and peg.4263 and peg.94 and peg.95 and peg.96 and peg.4331 and peg.138 and peg.139 and peg.3617 and peg.4198 and peg.4534 and peg.5292 and peg.3648 and peg.1996 and peg.3652 and peg.90 and peg.4433 and peg.4434 and peg.4435 and peg.105 and peg.106 and peg.107 and peg.108 and peg.109 and peg.110 and peg.111 and peg.112 and peg.113 and peg.114 and peg.115 and peg.116 and peg.117 and peg.118 and peg.119 and peg.120 and peg.121 and peg.122 and peg.123 and peg.124 and peg.125 and peg.83 and peg.85 and peg.4316 and peg.4318) or (peg.295 and peg.296 and peg.297 and peg.73 and peg.101 and peg.102 and peg.4448 and peg.4449 and peg.5159 and peg.4451 and peg.1093 and peg.4613 and peg.3636 and peg.4185 and peg.4918 and peg.59 and peg.3674 and peg.5311 and peg.130 and peg.131 and peg.132 and peg.134 and peg.3666 and peg.3730 and peg.11 and peg.368 and peg.5295 and peg.5297 and peg.2002 and peg.33 and peg.2006 and peg.4263 and peg.94 and peg.95 and peg.96 and peg.4331 and peg.138 and peg.139 and peg.3617 and peg.4198 and peg.4534 and peg.5292 and peg.3648 and peg.1996 and peg.3652 and peg.90 and peg.4433 and peg.4434 and peg.4435 and peg.105 and peg.106 and peg.107 and peg.108 and peg.109 and peg.110 and peg.111 and peg.112 and peg.113 and peg.114 and peg.115 and peg.116 and peg.117 and peg.118 and peg.119 and peg.120 and peg.121 and peg.122 and peg.123 and peg.124 and peg.125 and peg.83 and peg.85 and peg.4316 and peg.4318) or (peg.295 and peg.296 and peg.297 and peg.73 and peg.101 and peg.102 and peg.4448 and peg.4449 and peg.5159 and peg.2195 and peg.3120 and peg.4613 and peg.3636 and peg.4185 and peg.4918 and peg.59 and peg.3674 and peg.5311 and peg.130 and peg.131 and peg.132 and peg.134 and peg.3666 and peg.3730 and peg.11 and peg.368 and peg.5295 and peg.5297 and peg.2002 and peg.33 and peg.2006 and peg.4263 and peg.94 and peg.95 and peg.96 and peg.4331 and peg.138 and peg.139 and peg.3617 and peg.4198 and peg.4534 and peg.5292 and peg.3648 and peg.1996 and peg.3652 and peg.90 and peg.4433 and peg.4434 and peg.4435 and peg.105 and peg.106 and peg.107 and peg.108 and peg.109 and peg.110 and peg.111 and peg.112 and peg.113 and peg.114 and peg.115 and peg.116 and peg.117 and peg.118 and peg.119 and peg.120 and peg.121 and peg.122 and peg.123 and peg.124 and peg.125 and peg.83 and peg.85 and peg.4316 and peg.4318) or (peg.295 and peg.296 and peg.297 and peg.73 and peg.101 and peg.102 and peg.4448 and peg.4449 and peg.5159 and peg.4451 and peg.3120 and peg.4613 and peg.3636 and peg.4185 and peg.4918 and peg.59 and peg.3674 and peg.5311 and peg.130 and peg.131 and peg.132 and peg.134 and peg.3666 and peg.3730 and peg.11 and peg.368 and peg.5295 and peg.5297 and peg.2002 and peg.33 and peg.2006 and peg.4263 and peg.94 and peg.95 and peg.96 and peg.4331 and peg.138 and peg.139 and peg.3617 and peg.4198 and peg.4534 and peg.5292 and peg.3648 and peg.1996 and peg.3652 and peg.90 and peg.4433 and peg.4434 and peg.4435 and peg.105 and peg.106 and peg.107 and peg.108 and peg.109 and peg.110 and peg.111 and peg.112 and peg.113 and peg.114 and peg.115 and peg.116 and peg.117 and peg.118 and peg.119 and peg.120 and peg.121 and peg.122 and peg.123 and peg.124 and peg.125 and peg.83 and peg.85 and peg.4316 and peg.4318) or (peg.295 and peg.296 and peg.297 and peg.73 and peg.101 and peg.102 and peg.4448 and peg.4449 and peg.5159 and peg.2195 and peg.1093 and peg.4613 and peg.3636 and peg.4185 and peg.4537 and peg.59 and peg.3674 and peg.5311 and peg.130 and peg.131 and peg.132 and peg.134 and peg.3666 and peg.3730 and peg.11 and peg.3628 and peg.5295 and peg.5297 and peg.2002 and peg.33 and peg.2006 and peg.4263 and peg.94 and peg.95 and peg.96 and peg.4331 and peg.138 and peg.139 and peg.3617 and peg.4198 and peg.4534 and peg.5292 and peg.3648 and peg.1996 and peg.3652 and peg.90 and peg.4433 and peg.4434 and peg.4435 and peg.105 and peg.106 and peg.107 and peg.108 and peg.109 and peg.110 and peg.111 and peg.112 and peg.113 and peg.114 and peg.115 and peg.116 and peg.117 and peg.118 and peg.119 and peg.120 and peg.121 and peg.122 and peg.123 and peg.124 and peg.125 and peg.83 and peg.85 and peg.4316 and peg.4318) or (peg.295 and peg.296 and peg.297 and peg.73 and peg.101 and peg.102 and peg.4448 and peg.4449 and peg.5159 and peg.4451 and peg.1093 and peg.4613 and peg.3636 and peg.4185 and peg.4537 and peg.59 and peg.3674 and peg.5311 and peg.130 and peg.131 and peg.132 and peg.134 and peg.3666 and peg.3730 and peg.11 and peg.3628 and peg.5295 and peg.5297 and peg.2002 and peg.33 and peg.2006 and peg.4263 and peg.94 and peg.95 and peg.96 and peg.4331 and peg.138 and peg.139 and peg.3617 and peg.4198 and peg.4534 and peg.5292 and peg.3648 and peg.1996 and peg.3652 and peg.90 and peg.4433 and peg.4434 and peg.4435 and peg.105 and peg.106 and peg.107 and peg.108 and peg.109 and peg.110 and peg.111 and peg.112 and peg.113 and peg.114 and peg.115 and peg.116 and peg.117 and peg.118 and peg.119 and peg.120 and peg.121 and peg.122 and peg.123 and peg.124 and peg.125 and peg.83 and peg.85 and peg.4316 and peg.4318) or (peg.295 and peg.296 and peg.297 and peg.73 and peg.101 and peg.102 and peg.4448 and peg.4449 and peg.5159 and peg.2195 and peg.3120 and peg.4613 and peg.3636 and peg.4185 and peg.4537 and peg.59 and peg.3674 and peg.5311 and peg.130 and peg.131 and peg.132 and peg.134 and peg.3666 and peg.3730 and peg.11 and peg.3628 and peg.5295 and peg.5297 and peg.2002 and peg.33 and peg.2006 and peg.4263 and peg.94 and peg.95 and peg.96 and peg.4331 and peg.138 and peg.139 and peg.3617 and peg.4198 and peg.4534 and peg.5292 and peg.3648 and peg.1996 and peg.3652 and peg.90 and peg.4433 and peg.4434 and peg.4435 and peg.105 and peg.106 and peg.107 and peg.108 and peg.109 and peg.110 and peg.111 and peg.112 and peg.113 and peg.114 and peg.115 and peg.116 and peg.117 and peg.118 and peg.119 and peg.120 and peg.121 and peg.122 and peg.123 and peg.124 and peg.125 and peg.83 and peg.85 and peg.4316 and peg.4318) or (peg.295 and peg.296 and peg.297 and peg.73 and peg.101 and peg.102 and peg.4448 and peg.4449 and peg.5159 and peg.4451 and peg.3120 and peg.4613 and peg.3636 and peg.4185 and peg.4537 and peg.59 and peg.3674 and peg.5311 and peg.130 and peg.131 and peg.132 and peg.134 and peg.3666 and peg.3730 and peg.11 and peg.3628 and peg.5295 and peg.5297 and peg.2002 and peg.33 and peg.2006 and peg.4263 and peg.94 and peg.95 and peg.96 and peg.4331 and peg.138 and peg.139 and peg.3617 and peg.4198 and peg.4534 and peg.5292 and peg.3648 and peg.1996 and peg.3652 and peg.90 and peg.4433 and peg.4434 and peg.4435 and peg.105 and peg.106 and peg.107 and peg.108 and peg.109 and peg.110 and peg.111 and peg.112 and peg.113 and peg.114 and peg.115 and peg.116 and peg.117 and peg.118 and peg.119 and peg.120 and peg.121 and peg.122 and peg.123 and peg.124 and peg.125 and peg.83 and peg.85 and peg.4316 and peg.4318) or (peg.295 and peg.296 and peg.297 and peg.73 and peg.101 and peg.102 and peg.4448 and peg.4449 and peg.5159 and peg.2195 and peg.1093 and peg.4613 and peg.3636 and peg.4185 and peg.4918 and peg.59 and peg.3674 and peg.5311 and peg.130 and peg.131 and peg.132 and peg.134 and peg.3666 and peg.3730 and peg.11 and peg.3628 and peg.5295 and peg.5297 and peg.2002 and peg.33 and peg.2006 and peg.4263 and peg.94 and peg.95 and peg.96 and peg.4331 and peg.138 and peg.139 and peg.3617 and peg.4198 and peg.4534 and peg.5292 and peg.3648 and peg.1996 and peg.3652 and peg.90 and peg.4433 and peg.4434 and peg.4435 and peg.105 and peg.106 and peg.107 and peg.108 and peg.109 and peg.110 and peg.111 and peg.112 and peg.113 and peg.114 and peg.115 and peg.116 and peg.117 and peg.118 and peg.119 and peg.120 and peg.121 and peg.122 and peg.123 and peg.124 and peg.125 and peg.83 and peg.85 and peg.4316 and peg.4318) or (peg.295 and peg.296 and peg.297 and peg.73 and peg.101 and peg.102 and peg.4448 and peg.4449 and peg.5159 and peg.4451 and peg.1093 and peg.4613 and peg.3636 and peg.4185 and peg.4918 and peg.59 and peg.3674 and peg.5311 and peg.130 and peg.131 and peg.132 and peg.134 and peg.3666 and peg.3730 and peg.11 and peg.3628 and peg.5295 and peg.5297 and peg.2002 and peg.33 and peg.2006 and peg.4263 and peg.94 and peg.95 and peg.96 and peg.4331 and peg.138 and peg.139 and peg.3617 and peg.4198 and peg.4534 and peg.5292 and peg.3648 and peg.1996 and peg.3652 and peg.90 and peg.4433 and peg.4434 and peg.4435 and peg.105 and peg.106 and peg.107 and peg.108 and peg.109 and peg.110 and peg.111 and peg.112 and peg.113 and peg.114 and peg.115 and peg.116 and peg.117 and peg.118 and peg.119 and peg.120 and peg.121 and peg.122 and peg.123 and peg.124 and peg.125 and peg.83 and peg.85 and peg.4316 and peg.4318) or (peg.295 and peg.296 and peg.297 and peg.73 and peg.101 and peg.102 and peg.4448 and peg.4449 and peg.5159 and peg.2195 and peg.3120 and peg.4613 and peg.3636 and peg.4185 and peg.4918 and peg.59 and peg.3674 and peg.5311 and peg.130 and peg.131 and peg.132 and peg.134 and peg.3666 and peg.3730 and peg.11 and peg.3628 and peg.5295 and peg.5297 and peg.2002 and peg.33 and peg.2006 and peg.4263 and peg.94 and peg.95 and peg.96 and peg.4331 and peg.138 and peg.139 and peg.3617 and peg.4198 and peg.4534 and peg.5292 and peg.3648 and peg.1996 and peg.3652 and peg.90 and peg.4433 and peg.4434 and peg.4435 and peg.105 and peg.106 and peg.107 and peg.108 and peg.109 and peg.110 and peg.111 and peg.112 and peg.113 and peg.114 and peg.115 and peg.116 and peg.117 and peg.118 and peg.119 and peg.120 and peg.121 and peg.122 and peg.123 and peg.124 and peg.125 and peg.83 and peg.85 and peg.4316 and peg.4318) or (peg.295 and peg.296 and peg.297 and peg.73 and peg.101 and peg.102 and peg.4448 and peg.4449 and peg.5159 and peg.4451 and peg.3120 and peg.4613 and peg.3636 and peg.4185 and peg.4918 and peg.59 and peg.3674 and peg.5311 and peg.130 and peg.131 and peg.132 and peg.134 and peg.3666 and peg.3730 and peg.11 and peg.3628 and peg.5295 and peg.5297 and peg.2002 and peg.33 and peg.2006 and peg.4263 and peg.94 and peg.95 and peg.96 and peg.4331 and peg.138 and peg.139 and peg.3617 and peg.4198 and peg.4534 and peg.5292 and peg.3648 and peg.1996 and peg.3652 and peg.90 and peg.4433 and peg.4434 and peg.4435 and peg.105 and peg.106 and peg.107 and peg.108 and peg.109 and peg.110 and peg.111 and peg.112 and peg.113 and peg.114 and peg.115 and peg.116 and peg.117 and peg.118 and peg.119 and peg.120 and peg.121 and peg.122 and peg.123 and peg.124 and peg.125 and peg.83 and peg.85 and peg.4316 and peg.4318) or (peg.295 and peg.296 and peg.297 and peg.73 and peg.101 and peg.102 and peg.4448 and peg.4449 and peg.5159 and peg.2195 and peg.1093 and peg.4613 and peg.3636 and peg.4185 and peg.4537 and peg.59 and peg.3674 and peg.5311 and peg.130 and peg.131 and peg.132 and peg.134 and peg.3666 and peg.3730 and peg.11 and peg.368 and peg.5295 and peg.5297 and peg.3702 and peg.33 and peg.2006 and peg.4263 and peg.94 and peg.95 and peg.96 and peg.4331 and peg.138 and peg.139 and peg.3617 and peg.4198 and peg.4534 and peg.5292 and peg.3648 and peg.1996 and peg.3652 and peg.90 and peg.4433 and peg.4434 and peg.4435 and peg.105 and peg.106 and peg.107 and peg.108 and peg.109 and peg.110 and peg.111 and peg.112 and peg.113 and peg.114 and peg.115 and peg.116 and peg.117 and peg.118 and peg.119 and peg.120 and peg.121 and peg.122 and peg.123 and peg.124 and peg.125 and peg.83 and peg.85 and peg.4316 and peg.4318) or (peg.295 and peg.296 and peg.297 and peg.73 and peg.101 and peg.102 and peg.4448 and peg.4449 and peg.5159 and peg.4451 and peg.1093 and peg.4613 and peg.3636 and peg.4185 and peg.4537 and peg.59 and peg.3674 and peg.5311 and peg.130 and peg.131 and peg.132 and peg.134 and peg.3666 and peg.3730 and peg.11 and peg.368 and peg.5295 and peg.5297 and peg.3702 and peg.33 and peg.2006 and peg.4263 and peg.94 and peg.95 and peg.96 and peg.4331 and peg.138 and peg.139 and peg.3617 and peg.4198 and peg.4534 and peg.5292 and peg.3648 and peg.1996 and peg.3652 and peg.90 and peg.4433 and peg.4434 and peg.4435 and peg.105 and peg.106 and peg.107 and peg.108 and peg.109 and peg.110 and peg.111 and peg.112 and peg.113 and peg.114 and peg.115 and peg.116 and peg.117 and peg.118 and peg.119 and peg.120 and peg.121 and peg.122 and peg.123 and peg.124 and peg.125 and peg.83 and peg.85 and peg.4316 and peg.4318) or (peg.295 and peg.296 and peg.297 and peg.73 and peg.101 and peg.102 and peg.4448 and peg.4449 and peg.5159 and peg.2195 and peg.3120 and peg.4613 and peg.3636 and peg.4185 and peg.4537 and peg.59 and peg.3674 and peg.5311 and peg.130 and peg.131 and peg.132 and peg.134 and peg.3666 and peg.3730 and peg.11 and peg.368 and peg.5295 and peg.5297 and peg.3702 and peg.33 and peg.2006 and peg.4263 and peg.94 and peg.95 and peg.96 and peg.4331 and peg.138 and peg.139 and peg.3617 and peg.4198 and peg.4534 and peg.5292 and peg.3648 and peg.1996 and peg.3652 and peg.90 and peg.4433 and peg.4434 and peg.4435 and peg.105 and peg.106 and peg.107 and peg.108 and peg.109 and peg.110 and peg.111 and peg.112 and peg.113 and peg.114 and peg.115 and peg.116 and peg.117 and peg.118 and peg.119 and peg.120 and peg.121 and peg.122 and peg.123 and peg.124 and peg.125 and peg.83 and peg.85 and peg.4316 and peg.4318) or (peg.295 and peg.296 and peg.297 and peg.73 and peg.101 and peg.102 and peg.4448 and peg.4449 and peg.5159 and peg.4451 and peg.3120 and peg.4613 and peg.3636 and peg.4185 and peg.4537 and peg.59 and peg.3674 and peg.5311 and peg.130 and peg.131 and peg.132 and peg.134 and peg.3666 and peg.3730 and peg.11 and peg.368 and peg.5295 and peg.5297 and peg.3702 and peg.33 and peg.2006 and peg.4263 and peg.94 and peg.95 and peg.96 and peg.4331 and peg.138 and peg.139 and peg.3617 and peg.4198 and peg.4534 and peg.5292 and peg.3648 and peg.1996 and peg.3652 and peg.90 and peg.4433 and peg.4434 and peg.4435 and peg.105 and peg.106 and peg.107 and peg.108 and peg.109 and peg.110 and peg.111 and peg.112 and peg.113 and peg.114 and peg.115 and peg.116 and peg.117 and peg.118 and peg.119 and peg.120 and peg.121 and peg.122 and peg.123 and peg.124 and peg.125 and peg.83 and peg.85 and peg.4316 and peg.4318) or (peg.295 and peg.296 and peg.297 and peg.73 and peg.101 and peg.102 and peg.4448 and peg.4449 and peg.5159 and peg.2195 and peg.1093 and peg.4613 and peg.3636 and peg.4185 and peg.4918 and peg.59 and peg.3674 and peg.5311 and peg.130 and peg.131 and peg.132 and peg.134 and peg.3666 and peg.3730 and peg.11 and peg.368 and peg.5295 and peg.5297 and peg.3702 and peg.33 and peg.2006 and peg.4263 and peg.94 and peg.95 and peg.96 and peg.4331 and peg.138 and peg.139 and peg.3617 and peg.4198 and peg.4534 and peg.5292 and peg.3648 and peg.1996 and peg.3652 and peg.90 and peg.4433 and peg.4434 and peg.4435 and peg.105 and peg.106 and peg.107 and peg.108 and peg.109 and peg.110 and peg.111 and peg.112 and peg.113 and peg.114 and peg.115 and peg.116 and peg.117 and peg.118 and peg.119 and peg.120 and peg.121 and peg.122 and peg.123 and peg.124 and peg.125 and peg.83 and peg.85 and peg.4316 and peg.4318) or (peg.295 and peg.296 and peg.297 and peg.73 and peg.101 and peg.102 and peg.4448 and peg.4449 and peg.5159 and peg.4451 and peg.1093 and peg.4613 and peg.3636 and peg.4185 and peg.4918 and peg.59 and peg.3674 and peg.5311 and peg.130 and peg.131 and peg.132 and peg.134 and peg.3666 and peg.3730 and peg.11 and peg.368 and peg.5295 and peg.5297 and peg.3702 and peg.33 and peg.2006 and peg.4263 and peg.94 and peg.95 and peg.96 and peg.4331 and peg.138 and peg.139 and peg.3617 and peg.4198 and peg.4534 and peg.5292 and peg.3648 and peg.1996 and peg.3652 and peg.90 and peg.4433 and peg.4434 and peg.4435 and peg.105 and peg.106 and peg.107 and peg.108 and peg.109 and peg.110 and peg.111 and peg.112 and peg.113 and peg.114 and peg.115 and peg.116 and peg.117 and peg.118 and peg.119 and peg.120 and peg.121 and peg.122 and peg.123 and peg.124 and peg.125 and peg.83 and peg.85 and peg.4316 and peg.4318) or (peg.295 and peg.296 and peg.297 and peg.73 and peg.101 and peg.102 and peg.4448 and peg.4449 and peg.5159 and peg.2195 and peg.3120 and peg.4613 and peg.3636 and peg.4185 and peg.4918 and peg.59 and peg.3674 and peg.5311 and peg.130 and peg.131 and peg.132 and peg.134 and peg.3666 and peg.3730 and peg.11 and peg.368 and peg.5295 and peg.5297 and peg.3702 and peg.33 and peg.2006 and peg.4263 and peg.94 and peg.95 and peg.96 and peg.4331 and peg.138 and peg.139 and peg.3617 and peg.4198 and peg.4534 and peg.5292 and peg.3648 and peg.1996 and peg.3652 and peg.90 and peg.4433 and peg.4434 and peg.4435 and peg.105 and peg.106 and peg.107 and peg.108 and peg.109 and peg.110 and peg.111 and peg.112 and peg.113 and peg.114 and peg.115 and peg.116 and peg.117 and peg.118 and peg.119 and peg.120 and peg.121 and peg.122 and peg.123 and peg.124 and peg.125 and peg.83 and peg.85 and peg.4316 and peg.4318) or (peg.295 and peg.296 and peg.297 and peg.73 and peg.101 and peg.102 and peg.4448 and peg.4449 and peg.5159 and peg.4451 and peg.3120 and peg.4613 and peg.3636 and peg.4185 and peg.4918 and peg.59 and peg.3674 and peg.5311 and peg.130 and peg.131 and peg.132 and peg.134 and peg.3666 and peg.3730 and peg.11 and peg.368 and peg.5295 and peg.5297 and peg.3702 and peg.33 and peg.2006 and peg.4263 and peg.94 and peg.95 and peg.96 and peg.4331 and peg.138 and peg.139 and peg.3617 and peg.4198 and peg.4534 and peg.5292 and peg.3648 and peg.1996 and peg.3652 and peg.90 and peg.4433 and peg.4434 and peg.4435 and peg.105 and peg.106 and peg.107 and peg.108 and peg.109 and peg.110 and peg.111 and peg.112 and peg.113 and peg.114 and peg.115 and peg.116 and peg.117 and peg.118 and peg.119 and peg.120 and peg.121 and peg.122 and peg.123 and peg.124 and peg.125 and peg.83 and peg.85 and peg.4316 and peg.4318) or (peg.295 and peg.296 and peg.297 and peg.73 and peg.101 and peg.102 and peg.4448 and peg.4449 and peg.5159 and peg.2195 and peg.1093 and peg.4613 and peg.3636 and peg.4185 and peg.4537 and peg.59 and peg.3674 and peg.5311 and peg.130 and peg.131 and peg.132 and peg.134 and peg.3666 and peg.3730 and peg.11 and peg.3628 and peg.5295 and peg.5297 and peg.3702 and peg.33 and peg.2006 and peg.4263 and peg.94 and peg.95 and peg.96 and peg.4331 and peg.138 and peg.139 and peg.3617 and peg.4198 and peg.4534 and peg.5292 and peg.3648 and peg.1996 and peg.3652 and peg.90 and peg.4433 and peg.4434 and peg.4435 and peg.105 and peg.106 and peg.107 and peg.108 and peg.109 and peg.110 and peg.111 and peg.112 and peg.113 and peg.114 and peg.115 and peg.116 and peg.117 and peg.118 and peg.119 and peg.120 and peg.121 and peg.122 and peg.123 and peg.124 and peg.125 and peg.83 and peg.85 and peg.4316 and peg.4318) or (peg.295 and peg.296 and peg.297 and peg.73 and peg.101 and peg.102 and peg.4448 and peg.4449 and peg.5159 and peg.4451 and peg.1093 and peg.4613 and peg.3636 and peg.4185 and peg.4537 and peg.59 and peg.3674 and peg.5311 and peg.130 and peg.131 and peg.132 and peg.134 and peg.3666 and peg.3730 and peg.11 and peg.3628 and peg.5295 and peg.5297 and peg.3702 and peg.33 and peg.2006 and peg.4263 and peg.94 and peg.95 and peg.96 and peg.4331 and peg.138 and peg.139 and peg.3617 and peg.4198 and peg.4534 and peg.5292 and peg.3648 and peg.1996 and peg.3652 and peg.90 and peg.4433 and peg.4434 and peg.4435 and peg.105 and peg.106 and peg.107 and peg.108 and peg.109 and peg.110 and peg.111 and peg.112 and peg.113 and peg.114 and peg.115 and peg.116 and peg.117 and peg.118 and peg.119 and peg.120 and peg.121 and peg.122 and peg.123 and peg.124 and peg.125 and peg.83 and peg.85 and peg.4316 and peg.4318) or (peg.295 and peg.296 and peg.297 and peg.73 and peg.101 and peg.102 and peg.4448 and peg.4449 and peg.5159 and peg.2195 and peg.3120 and peg.4613 and peg.3636 and peg.4185 and peg.4537 and peg.59 and peg.3674 and peg.5311 and peg.130 and peg.131 and peg.132 and peg.134 and peg.3666 and peg.3730 and peg.11 and peg.3628 and peg.5295 and peg.5297 and peg.3702 and peg.33 and peg.2006 and peg.4263 and peg.94 and peg.95 and peg.96 and peg.4331 and peg.138 and peg.139 and peg.3617 and peg.4198 and peg.4534 and peg.5292 and peg.3648 and peg.1996 and peg.3652 and peg.90 and peg.4433 and peg.4434 and peg.4435 and peg.105 and peg.106 and peg.107 and peg.108 and peg.109 and peg.110 and peg.111 and peg.112 and peg.113 and peg.114 and peg.115 and peg.116 and peg.117 and peg.118 and peg.119 and peg.120 and peg.121 and peg.122 and peg.123 and peg.124 and peg.125 and peg.83 and peg.85 and peg.4316 and peg.4318) or (peg.295 and peg.296 and peg.297 and peg.73 and peg.101 and peg.102 and peg.4448 and peg.4449 and peg.5159 and peg.4451 and peg.3120 and peg.4613 and peg.3636 and peg.4185 and peg.4537 and peg.59 and peg.3674 and peg.5311 and peg.130 and peg.131 and peg.132 and peg.134 and peg.3666 and peg.3730 and peg.11 and peg.3628 and peg.5295 and peg.5297 and peg.3702 and peg.33 and peg.2006 and peg.4263 and peg.94 and peg.95 and peg.96 and peg.4331 and peg.138 and peg.139 and peg.3617 and peg.4198 and peg.4534 and peg.5292 and peg.3648 and peg.1996 and peg.3652 and peg.90 and peg.4433 and peg.4434 and peg.4435 and peg.105 and peg.106 and peg.107 and peg.108 and peg.109 and peg.110 and peg.111 and peg.112 and peg.113 and peg.114 and peg.115 and peg.116 and peg.117 and peg.118 and peg.119 and peg.120 and peg.121 and peg.122 and peg.123 and peg.124 and peg.125 and peg.83 and peg.85 and peg.4316 and peg.4318) or (peg.295 and peg.296 and peg.297 and peg.73 and peg.101 and peg.102 and peg.4448 and peg.4449 and peg.5159 and peg.2195 and peg.1093 and peg.4613 and peg.3636 and peg.4185 and peg.4918 and peg.59 and peg.3674 and peg.5311 and peg.130 and peg.131 and peg.132 and peg.134 and peg.3666 and peg.3730 and peg.11 and peg.3628 and peg.5295 and peg.5297 and peg.3702 and peg.33 and peg.2006 and peg.4263 and peg.94 and peg.95 and peg.96 and peg.4331 and peg.138 and peg.139 and peg.3617 and peg.4198 and peg.4534 and peg.5292 and peg.3648 and peg.1996 and peg.3652 and peg.90 and peg.4433 and peg.4434 and peg.4435 and peg.105 and peg.106 and peg.107 and peg.108 and peg.109 and peg.110 and peg.111 and peg.112 and peg.113 and peg.114 and peg.115 and peg.116 and peg.117 and peg.118 and peg.119 and peg.120 and peg.121 and peg.122 and peg.123 and peg.124 and peg.125 and peg.83 and peg.85 and peg.4316 and peg.4318) or (peg.295 and peg.296 and peg.297 and peg.73 and peg.101 and peg.102 and peg.4448 and peg.4449 and peg.5159 and peg.4451 and peg.1093 and peg.4613 and peg.3636 and peg.4185 and peg.4918 and peg.59 and peg.3674 and peg.5311 and peg.130 and peg.131 and peg.132 and peg.134 and peg.3666 and peg.3730 and peg.11 and peg.3628 and peg.5295 and peg.5297 and peg.3702 and peg.33 and peg.2006 and peg.4263 and peg.94 and peg.95 and peg.96 and peg.4331 and peg.138 and peg.139 and peg.3617 and peg.4198 and peg.4534 and peg.5292 and peg.3648 and peg.1996 and peg.3652 and peg.90 and peg.4433 and peg.4434 and peg.4435 and peg.105 and peg.106 and peg.107 and peg.108 and peg.109 and peg.110 and peg.111 and peg.112 and peg.113 and peg.114 and peg.115 and peg.116 and peg.117 and peg.118 and peg.119 and peg.120 and peg.121 and peg.122 and peg.123 and peg.124 and peg.125 and peg.83 and peg.85 and peg.4316 and peg.4318) or (peg.295 and peg.296 and peg.297 and peg.73 and peg.101 and peg.102 and peg.4448 and peg.4449 and peg.5159 and peg.2195 and peg.3120 and peg.4613 and peg.3636 and peg.4185 and peg.4918 and peg.59 and peg.3674 and peg.5311 and peg.130 and peg.131 and peg.132 and peg.134 and peg.3666 and peg.3730 and peg.11 and peg.3628 and peg.5295 and peg.5297 and peg.3702 and peg.33 and peg.2006 and peg.4263 and peg.94 and peg.95 and peg.96 and peg.4331 and peg.138 and peg.139 and peg.3617 and peg.4198 and peg.4534 and peg.5292 and peg.3648 and peg.1996 and peg.3652 and peg.90 and peg.4433 and peg.4434 and peg.4435 and peg.105 and peg.106 and peg.107 and peg.108 and peg.109 and peg.110 and peg.111 and peg.112 and peg.113 and peg.114 and peg.115 and peg.116 and peg.117 and peg.118 and peg.119 and peg.120 and peg.121 and peg.122 and peg.123 and peg.124 and peg.125 and peg.83 and peg.85 and peg.4316 and peg.4318) or (peg.295 and peg.296 and peg.297 and peg.73 and peg.101 and peg.102 and peg.4448 and peg.4449 and peg.5159 and peg.4451 and peg.3120 and peg.4613 and peg.3636 and peg.4185 and peg.4918 and peg.59 and peg.3674 and peg.5311 and peg.130 and peg.131 and peg.132 and peg.134 and peg.3666 and peg.3730 and peg.11 and peg.3628 and peg.5295 and peg.5297 and peg.3702 and peg.33 and peg.2006 and peg.4263 and peg.94 and peg.95 and peg.96 and peg.4331 and peg.138 and peg.139 and peg.3617 and peg.4198 and peg.4534 and peg.5292 and peg.3648 and peg.1996 and peg.3652 and peg.90 and peg.4433 and peg.4434 and peg.4435 and peg.105 and peg.106 and peg.107 and peg.108 and peg.109 and peg.110 and peg.111 and peg.112 and peg.113 and peg.114 and peg.115 and peg.116 and peg.117 and peg.118 and peg.119 and peg.120 and peg.121 and peg.122 and peg.123 and peg.124 and peg.125 and peg.83 and peg.85 and peg.4316 and peg.4318) or (peg.295 and peg.296 and peg.297 and peg.73 and peg.101 and peg.102 and peg.4448 and peg.4449 and peg.5159 and peg.2195 and peg.1093 and peg.4613 and peg.3636 and peg.4185 and peg.4537 and peg.59 and peg.3674 and peg.5311 and peg.130 and peg.131 and peg.132 and peg.134 and peg.3666 and peg.3730 and peg.11 and peg.368 and peg.5295 and peg.5297 and peg.2002 and peg.33 and peg.4277 and peg.4278 and peg.4263 and peg.94 and peg.95 and peg.96 and peg.4331 and peg.138 and peg.139 and peg.3617 and peg.4198 and peg.4534 and peg.5292 and peg.3648 and peg.1996 and peg.3652 and peg.90 and peg.4433 and peg.4434 and peg.4435 and peg.105 and peg.106 and peg.107 and peg.108 and peg.109 and peg.110 and peg.111 and peg.112 and peg.113 and peg.114 and peg.115 and peg.116 and peg.117 and peg.118 and peg.119

Subsystem: Macromolecule biosynthesis